Amino sugar and nucleotide sugar metabolism in Phycisphaera mikurensis NBRC 102666
Subsystem of KBase model GCF_000284115.1, a genome-scale metabolic model of Phycisphaera mikurensis NBRC 102666. It holds 12 reactions and 19 genes.
The model file names no subsystems; reactions are grouped by the subsystem or pathway that their identifiers have in BiGG, VMH, KEGG or MetaCyc, so a group may be only a fragment of its pathway.

- NADP + UDP-MurNAc ⇌ NADPH + H+ + UDP-N-acetylglucosamine enolpyruvate in the cytosol. UDP-N-acetylmuramate:NADP+ oxidoreductase (EC 1.1.1.158, 1.3.1.98), encoded by PSMK_RS03390.
- UDP-N-acetylglucosamine + Phosphoenolpyruvate ⇌ Phosphate + UDP-N-acetylglucosamine enolpyruvate in the cytosol. Phosphoenolpyruvate:UDP-N-acetyl-D-glucosamine 1-carboxyvinyl-transferase (EC 2.5.1.7), encoded by PSMK_RS13640.
- H2O + Chitobiose → 2 N-Acetyl-D-glucosamine in the cytosol. chitobiose N-acetylglucosaminohydrolase (EC 3.2.1.52), encoded by PSMK_RS14680.
- Acetyl-CoA + D-Glucosamine1-phosphate → CoA + H+ + N-Acetyl-D-glucosamine1-phosphate in the cytosol. Acetyl-CoA:D-glucosamine-1-phosphate N-acetyltransferase (EC 2.3.1.157), encoded by PSMK_RS12645.
- UTP + N-Acetyl-D-glucosamine1-phosphate ⇌ PPi + UDP-N-acetylglucosamine in the cytosol. UTP:N-acetyl-alpha-D-glucosamine-1-phosphate uridylyltransferase (EC 2.7.7.23), encoded by PSMK_RS12645 or PSMK_RS12825.
- H2O + UDP-N-acetylglucosamine → UDP + N-Acetyl-D-mannosamine in the cytosol. UDP-N-acetyl-D-glucosamine 2-epimerase (EC 3.2.1.183, 5.1.3.14), encoded by PSMK_RS01710 and PSMK_RS08980.
- H2O + Phosphoenolpyruvate + N-Acetyl-D-mannosamine → Phosphate + Neu5Ac in the cytosol. phosphoenolpyruvate:N-acetyl-D-mannosamine C-(1-carboxyvinyl)transferase (phosphate-hydrolysing, 2-carboxy-2-oxoethyl-forming) (EC 2.5.1.56, 4.1.3.19), encoded by PSMK_RS14350.
- CTP + Neu5Ac → PPi + H+ + CMP-N-acetylneuraminate in the cytosol. CTP:N-acetylneuraminate cytidylyltransferase (EC 2.7.7.43), encoded by PSMK_RS14925.
- UDP-N-acetylglucosamine ⇌ UDP-N-acetyl-D-galactosamine in the cytosol. UDP-N-acetyl-D-glucosamine 4-epimerase (EC 5.1.3.2, 5.1.3.7), encoded by PSMK_RS09035 and PSMK_RS12980 and PSMK_RS01905 and PSMK_RS01290 and PSMK_RS05070 and PSMK_RS07915 and PSMK_RS00065 and PSMK_RS08090.
- UDP-N-acetylglucosamine ⇌ UDP-N-acetyl-D-mannosamine in the cytosol. UDP-N-acetyl-D-glucosamine 2-epimerase (EC 5.1.3.14), encoded by PSMK_RS01710 and PSMK_RS08980.
- D-Glucosamine1-phosphate ⇌ D-Glucosamine phosphate in the cytosol. D-Glucosamine 1-phosphate 1,6-phosphomutase (EC 5.4.2.10), encoded by PSMK_RS13155.
- H2O + D-Glucosamine phosphate → NH3 + D-fructose-6-phosphate in the cytosol. D-glucosamine-6-phosphate aminohydrolase (ketol isomerizing) (EC 3.5.99.6), encoded by PSMK_RS06070.